AGORA2 Staphylococcus aureus CA 347: Citric acid cycle
Organism: Staphylococcus aureus CA 347
22 reactions and 23 genes.

1. aconitase (half-reaction A, Citrate hydro-lyase) (ACONTa), EC 4.2.1.3
   Citrate ⇌ cis-Aconitate + H2O  (cytosol)
   Genes: unknown gene and CA347_RS06620
   MetaNetX MNXR443

2. aconitase (half-reaction B, Isocitrate hydro-lyase) (ACONTb), EC 4.2.1.3
   cis-Aconitate + H2O ⇌ Isocitrate  (cytosol)
   Genes: CA347_RS06620 and unknown gene
   MetaNetX MNXR30609

3. isocitrate dehydrogenase NAD irreversible (ICDHxi)
   Isocitrate + NAD+ → 2-Oxoglutarate + CO2 + NADH  (cytosol)

4. 2-oxoglutarate synthase (rev) (OOR2r), EC 1.2.7.3
   CO2 + Reduced ferredoxin + Succinyl-CoA ⇌ 2-Oxoglutarate + CoA + Oxidized ferredoxin + H+  (cytosol)
   Genes: 1323661.3.1178_14.peg or 1323661.3.1179_15.peg
   MetaNetX MNXR84838

5. 2-oxoglutarate dehydrogenase (r0163c), EC 1.2.4.2
   2-Oxoglutarate + H+ + Thiamine diphosphate → 3-Carboxy-1-hydroxypropyl-ThPP + CO2  (cytosol)
   Genes: 1323661.3.1320_12.peg or 1323661.3.1321_11.peg
   MetaNetX MNXR70375

6. 3-Carboxy-1-hydroxypropyl-ThPP:lipoamide (3CARLPDH), EC 1.2.4.2
   3-Carboxy-1-hydroxypropyl-ThPP + lipoamide ⇌ S-Succinyldihydrolipoamide + Thiamine diphosphate  (cytosol)
   Genes: 1323661.3.1320_12.peg or 1323661.3.1321_11.peg
   MetaNetX MNXR79613

7. Isocitrate Dehydrogenase (NADP) (ICDHy), EC 1.1.1.42
   Isocitrate + NADP+ → 2-Oxoglutarate + CO2 + NADPH  (cytosol)
   Genes: 1323661.3.1657_7.peg

8. Oxaloacetate synthase, reversible (OAASr), EC 2.3.3.1, 2.3.3.3, 4.1.3.7
   Citrate + CoA + H+ ⇌ Acetyl-CoA + H2O + Oxaloacetate  (cytosol)
   Genes: 1323661.3.1658.peg
   MetaNetX MNXR1298

9. Malate Dehydrogenase (MDH), EC 1.1.1.299, 1.1.1.37
   L-malate + NAD+ ⇌ H+ + NADH + Oxaloacetate  (cytosol)
   Genes: 1323661.3.243_38.peg or 1323661.3.2591_38.peg
   Rhea 21435; KEGG R00342; MetaNetX MNXR101439

10. phosphoenolpyruvate carboxykinase (PPCK), EC 4.1.1.49
   ATP + Oxaloacetate → ADP + CO2 + Phosphoenolpyruvate  (cytosol)
   Genes: 1323661.3.1749_20.peg

11. succinate dehyrdogenase (SUCD4), EC 1.3.99.1
   FADH2 + Ubiquinone-8 ⇌ FAD + Ubiquinol-8  (cytosol)
   Genes: (CA347_RS05485 and CA347_RS05480) or CA347_RS05475
   MetaNetX MNXR84240

12. fumarate reductase (FRD7), EC 1.3.99.1
   Fumarate + Ubiquinol-8 → Ubiquinone-8 + Succinate  (cytosol)

13. succinate dehydrogenase (SUCD1), EC 1.3.5.2
   FAD + Succinate ⇌ FADH2 + Fumarate  (cytosol)
   Genes: CA347_RS05485 and CA347_RS05475 and CA347_RS05480
   MetaNetX MNXR82874

14. Fumarase (FUM), EC 4.2.1.2
   Fumarate + H2O ⇌ L-malate  (cytosol)
   Genes: 1323661.3.1800_36.peg
   Rhea 12463; KEGG R01082; MetaNetX MNXR99705

15. (S)-Malate:FAD oxidoreductase, irreversible (MALFADOi)
   FAD + L-malate → FADH2 + Oxaloacetate  (cytosol)
   Genes: CA347_RS12665 or CA347_RS13915

16. Malate dehydrogenase (ubiquinone 8 as acceptor) (MDH2), EC 1.1.5.4
   L-malate + Ubiquinone-8 → Oxaloacetate + Ubiquinol-8  (cytosol)
   Genes: 1323661.3.2360_40.peg
   MetaNetX MNXR69427

17. Malate dehydrogenase (menaquinone 8 as acceptor) (MDH3), EC 1.1.5.4
   L-malate + Menaquinone 8 → Menaquinol 8 + Oxaloacetate  (cytosol)
   Genes: 1323661.3.2360_40.peg
   MetaNetX MNXR26688

18. malic enzyme (NAD) (ME1), EC 1.1.1.38
   L-malate + NAD+ → CO2 + NADH + Pyruvate  (cytosol)
   Genes: CA347_RS04025
   MetaNetX MNXR3470

19. succinate dehydrogenase (irreversible) (SUCDi), EC 1.3.5.2
   Ubiquinone-8 + Succinate → Fumarate + Ubiquinol-8  (cytosol)
   Genes: 1323661.3.1035_32.peg or 1323661.3.1036_27.peg or 1323661.3.1037_28.peg
   MetaNetX MNXR69008

20. succinate dehydrogenase (irreversible) (menaquinone8) (SUCDimq)
   Menaquinone 8 + Succinate → Fumarate + Menaquinol 8  (cytosol)
   Genes: 1323661.3.1035_32.peg or 1323661.3.1036_27.peg or 1323661.3.1037_28.peg

21. succinyl-CoA synthetase (ADP-forming) (SUCOAS), EC 6.2.1.5
   ATP + CoA + Succinate ⇌ ADP + phosphate + Succinyl-CoA  (cytosol)
   Genes: 1323661.3.1133_21.peg or 1323661.3.1134_20.peg
   MetaNetX MNXR4958

22. succinyl-CoA:enzyme N6-(dihydrolipoyl)lysine S-succinyltransferase, irreversible (r0556ci)
   dihydrolipoamide + Succinyl-CoA → S-Succinyldihydrolipoamide + CoA  (cytosol)
   Genes: 1323661.3.1320_12.peg or 1323661.3.1321_11.peg

Genes: 1323661.3.1320_12.peg, 1323661.3.1321_11.peg, CA347_RS06620, 1323661.3.1800_36.peg, 1323661.3.1657_7.peg, CA347_RS12665, CA347_RS13915, 1323661.3.243_38.peg, 1323661.3.2591_38.peg, 1323661.3.2360_40.peg, CA347_RS04025, 1323661.3.1658.peg, 1323661.3.1178_14.peg, 1323661.3.1179_15.peg, 1323661.3.1749_20.peg, CA347_RS05485, CA347_RS05475, CA347_RS05480, 1323661.3.1035_32.peg, 1323661.3.1036_27.peg, 1323661.3.1037_28.peg, 1323661.3.1133_21.peg, 1323661.3.1134_20.peg